Aminoacyl-tRNA biosynthesis - Escherichia coli O145:H28 RM13516 (EHEC)
KEGG pathway ecoh00970
Organism: Escherichia coli O145:H28 RM13516 (EHEC) (Prokaryotes > Bacteria > Enterobacteria > Escherichia)
Derived from the reference map by orthology, which does not show that the pathway is active here.
Class: Genetic Information Processing > Translation

## Reactions
L-Tyrosine => L-Tyrosyl-tRNA(Tyr). ATP + L-Tyrosine + tRNA(Tyr) <=> AMP + Diphosphate + L-Tyrosyl-tRNA(Tyr) (R02918, EC 6.1.1.1). Catalysed by tyrosyl-tRNA synthetase: tyrS (ECRM13516_2032).
L-Alanine => L-Alanyl-tRNA. ATP + L-Alanine + tRNA(Ala) <=> AMP + Diphosphate + L-Alanyl-tRNA (R03038, EC 6.1.1.7). Catalysed by alanyl-tRNA synthetase: alaS (ECRM13516_3409).
L-Arginine => L-Arginyl-tRNA(Arg). ATP + L-Arginine + tRNA(Arg) <=> AMP + Diphosphate + L-Arginyl-tRNA(Arg) (R03646, EC 6.1.1.19). Catalysed by arginyl-tRNA synthetase: argS_2 (ECRM13516_2349).
L-Asparagine => L-Asparaginyl-tRNA(Asn). ATP + L-Asparagine + tRNA(Asn) <=> AMP + Diphosphate + L-Asparaginyl-tRNA(Asn) (R03648, EC 6.1.1.22). Catalysed by asparaginyl-tRNA synthetase: asnC (ECRM13516_0971).
L-Cysteine => L-Cysteinyl-tRNA(Cys). ATP + L-Cysteine + tRNA(Cys) <=> AMP + Diphosphate + L-Cysteinyl-tRNA(Cys) (R03650, EC 6.1.1.16). Catalysed by cysteinyl-tRNA synthetase: cysS (ECRM13516_0514).
L-Glutamine => Glutaminyl-tRNA. ATP + L-Glutamine + tRNA(Gln) <=> AMP + Diphosphate + Glutaminyl-tRNA (R03652, EC 6.1.1.18). Catalysed by glutaminyl-tRNA synthetase: glnS (ECRM13516_0649).
Glycine => Glycyl-tRNA(Gly). ATP + Glycine + tRNA(Gly) <=> AMP + Diphosphate + Glycyl-tRNA(Gly) (R03654, EC 6.1.1.14). Catalysed by glycyl-tRNA synthetase alpha chain: glyQ (ECRM13516_4355); glycyl-tRNA synthetase beta chain: glyS (ECRM13516_4354).
L-Histidine => L-Histidyl-tRNA(His). ATP + L-Histidine + tRNA(His) <=> AMP + Diphosphate + L-Histidyl-tRNA(His) (R03655, EC 6.1.1.21). Catalysed by histidyl-tRNA synthetase: hisS (ECRM13516_3200).
L-Isoleucine => L-Isoleucyl-tRNA(Ile). ATP + L-Isoleucine + tRNA(Ile) <=> AMP + Diphosphate + L-Isoleucyl-tRNA(Ile) (R03656, EC 6.1.1.5). Catalysed by isoleucyl-tRNA synthetase: ileS (ECRM13516_0024).
L-Leucine => L-Leucyl-tRNA. ATP + L-Leucine + tRNA(Leu) <=> AMP + Diphosphate + L-Leucyl-tRNA (R03657, EC 6.1.1.4). Catalysed by leucyl-tRNA synthetase: leuS (ECRM13516_0611).
L-Lysine => L-Lysyl-tRNA. ATP + L-Lysine + tRNA(Lys) <=> AMP + Diphosphate + L-Lysyl-tRNA (R03658, EC 6.1.1.6). Catalysed by lysyl-tRNA synthetase, class II: lysS (ECRM13516_3609), lysS_2 (ECRM13516_5014).
L-Methionine => L-Methionyl-tRNA. ATP + L-Methionine + tRNA(Met) <=> AMP + Diphosphate + L-Methionyl-tRNA (R03659, EC 6.1.1.10). Catalysed by methionyl-tRNA synthetase: metG (ECRM13516_2743).
L-Methionyl-tRNA + 10-Formyltetrahydrofolate <=> Tetrahydrofolate + N-Formylmethionyl-tRNA (R03940, EC 2.1.2.9). Catalysed by methionyl-tRNA formyltransferase: fmt (ECRM13516_4045).
L-Phenylalanine => L-Phenylalanyl-tRNA(Phe). ATP + L-Phenylalanine + tRNA(Phe) <=> AMP + Diphosphate + L-Phenylalanyl-tRNA(Phe) (R03660, EC 6.1.1.20). Catalysed by phenylalanyl-tRNA synthetase alpha chain: pheS (ECRM13516_2116); phenylalanyl-tRNA synthetase beta chain: pheT (ECRM13516_2115).
L-Proline => L-Prolyl-tRNA(Pro). ATP + L-Proline + tRNA(Pro) <=> AMP + Diphosphate + L-Prolyl-tRNA(Pro) (R03661, EC 6.1.1.15). Catalysed by prolyl-tRNA synthetase: proS (ECRM13516_0205).
L-Serine => L-Seryl-tRNA(Ser). ATP + L-Serine + tRNA(Ser) <=> AMP + Diphosphate + L-Seryl-tRNA(Ser) (R03662, EC 6.1.1.11). Catalysed by seryl-tRNA synthetase: serS (ECRM13516_0934).
L-Threonine => L-Threonyl-tRNA(Thr). ATP + L-Threonine + tRNA(Thr) <=> AMP + Diphosphate + L-Threonyl-tRNA(Thr) (R03663, EC 6.1.1.3). Catalysed by threonyl-tRNA synthetase: thrS (ECRM13516_2121).
L-Tryptophan => L-Tryptophanyl-tRNA(Trp). ATP + L-Tryptophan + tRNA(Trp) <=> AMP + Diphosphate + L-Tryptophanyl-tRNA(Trp) (R03664, EC 6.1.1.2). Catalysed by tryptophanyl-tRNA synthetase: trpS (ECRM13516_4124).
L-Valine => L-Valyl-tRNA(Val). ATP + L-Valine + tRNA(Val) <=> AMP + Diphosphate + L-Valyl-tRNA(Val) (R03665, EC 6.1.1.9). Catalysed by valyl-tRNA synthetase: valS_2 (ECRM13516_5090).
L-Aspartate => L-Aspartyl-tRNA(Asp). tRNA(Asp) + L-Aspartate + ATP <=> L-Aspartyl-tRNA(Asp) + Diphosphate + AMP (R05577, EC 6.1.1.12). Catalysed by aspartyl-tRNA synthetase: aspS (ECRM13516_2278).
L-Glutamate => L-Glutamyl-tRNA(Glu). tRNA(Glu) + L-Glutamate + ATP <=> L-Glutamyl-tRNA(Glu) + Diphosphate + AMP (R05578, EC 6.1.1.17). Catalysed by glutamyl-tRNA synthetase: gltX (ECRM13516_3087).
L-Serine => L-Seryl-tRNA(Sec). ATP + L-Serine + tRNA(Sec) <=> AMP + Diphosphate + L-Seryl-tRNA(Sec) (R08218, EC 6.1.1.11). Catalysed by seryl-tRNA synthetase: serS.
L-Seryl-tRNA(Sec) => L-Selenocysteinyl-tRNA(Sec). L-Seryl-tRNA(Sec) + Selenophosphoric acid <=> L-Selenocysteinyl-tRNA(Sec) + Orthophosphate (R08219, EC 2.9.1.1). Catalysed by L-seryl-tRNA(Ser) seleniumtransferase: selA (ECRM13516_4382).

## Other genes on the map
alaV (ECRM13516_0214): tRNA-Ala [K14218]
ECRM13516_4868: tRNA-Ala [K14218]
alaU (ECRM13516_4033): tRNA-Ala [K14218]
alaX (ECRM13516_3081): tRNA-Ala [K14218]
alaY (ECRM13516_3082): tRNA-Ala [K14218]
argW (ECRM13516_3050): tRNA-Arg [K14219]
argS (ECRM13516_2318): tRNA-Arg [K14219]
argU (ECRM13516_0526): tRNA-Arg [K14219]
argN (ECRM13516_1041): tRNA-Arg [K14219]
ECRM13516_1607: tRNA-Arg [K14219]
argT (ECRM13516_2317): tRNA-Arg [K14219]
ECRM13516_2801: tRNA-Arg [K14219]
ECRM13516_2493: tRNA-Arg [K14219]
ECRM13516_2802: tRNA-Arg [K14219]
argQ (ECRM13516_3401): tRNA-Arg [K14219]
argY (ECRM13516_3403): tRNA-Arg [K14219]
argV (ECRM13516_3404): tRNA-Arg [K14219]
argZ (ECRM13516_3402): tRNA-Arg [K14219]
ECRM13516_3405: tRNA-Arg [K14219]
argX (ECRM13516_4642): tRNA-Arg [K14219]
asnT (ECRM13516_2519): tRNA-Asn [K14220]
asnU (ECRM13516_2546): tRNA-Asn [K14220]
asnV (ECRM13516_2549): tRNA-Asn [K14220]
asnW (ECRM13516_2544): tRNA-Asn [K14220]
aspU (ECRM13516_0217): tRNA-Asp [K14221]
aspV (ECRM13516_0227): tRNA-Asp [K14221]
aspT (ECRM13516_4607): tRNA-Asp [K14221]
cysT (ECRM13516_2395): tRNA-Cys [K14222]
glnW (ECRM13516_0637): tRNA-Gln [K14223]
glnU (ECRM13516_0638): tRNA-Gln [K14223]
glnX (ECRM13516_0634): tRNA-Gln [K14223]
glnV (ECRM13516_0635): tRNA-Gln [K14223]
gltW (ECRM13516_3273): tRNA-Glu [K14224]
gluX (ECRM13516_4703): tRNA-Glu [K14224]
gltU (ECRM13516_4604): tRNA-Glu [K14224]
gltT (ECRM13516_4825): tRNA-Glu [K14224]
glyW (ECRM13516_2396): tRNA-Gly [K14225]
glyX (ECRM13516_5183): tRNA-Gly [K14225]
glyV (ECRM13516_5184): tRNA-Gly [K14225]
glyY (ECRM13516_5182): tRNA-Gly [K14225]
glyU (ECRM13516_3583): tRNA-Gly [K14225]
glyT (ECRM13516_4834): tRNA-Gly [K14225]
hisR (ECRM13516_4643): tRNA-His [K14226]
ileV (ECRM13516_0213): tRNA-Ile [K14227]
ECRM13516_4867: tRNA-Ile [K14227]
ileU (ECRM13516_4034): tRNA-Ile [K14227]
leuZ (ECRM13516_2394): tRNA-Leu [K14228]
leuX (ECRM13516_5082): tRNA-Leu [K14228]
leuW (ECRM13516_0639): tRNA-Leu [K14228]
leuU (ECRM13516_3937): tRNA-Leu [K14228]
leuT (ECRM13516_4644): tRNA-Leu [K14228]
leuY (ECRM13516_5344): tRNA-Leu [K14228]
leuV (ECRM13516_5342): tRNA-Leu [K14228]
leuR (ECRM13516_5343): tRNA-Leu [K14228]
lysT (ECRM13516_0714): tRNA-Lys [K14229]
lysY (ECRM13516_0718): tRNA-Lys [K14229]
lysZ (ECRM13516_0719): tRNA-Lys [K14229]
lysV (ECRM13516_3092): tRNA-Lys [K14229]
lysW (ECRM13516_0716): tRNA-Lys [K14229]
metZ (ECRM13516_1040): tRNA-Met [K14230]
ECRM13516_2803: tRNA-Met [K14230]
ECRM13516_1606: tRNA-Met [K14230]
metS (ECRM13516_2319): tRNA-Met [K14230]
ECRM13516_2494: tRNA-Met [K14230]
metO (ECRM13516_3361): tRNA-Met [K14230]
metX (ECRM13516_3832): tRNA-Met [K14230]
ECRM13516_1947: tRNA-Met [K14230]
metU (ECRM13516_0636): tRNA-Met [K14230]
metT (ECRM13516_0640): tRNA-Met [K14230]
metW (ECRM13516_3542): tRNA-Met [K14230]
metV (ECRM13516_3543): tRNA-Met [K14230]
metY (ECRM13516_3934): tRNA-Met [K14230]
pheV (ECRM13516_3700): tRNA-Phe [K14231]
pheU (ECRM13516_5213): tRNA-Phe [K14231]
proL (ECRM13516_2895): tRNA-Pro [K14232]
proK (ECRM13516_4336): tRNA-Pro [K14232]
proM (ECRM13516_4645): tRNA-Pro [K14232]
serW (ECRM13516_0923): tRNA-Ser [K14233]
serX (ECRM13516_1272): tRNA-Ser [K14233]
serT (ECRM13516_1076): tRNA-Ser [K14233]
serV (ECRM13516_3406): tRNA-Ser [K14233]
serU (ECRM13516_2517): tRNA-Ser [K14233]
thrT (ECRM13516_4835): tRNA-Thr [K14234]
thrW (ECRM13516_0253): tRNA-Thr [K14234]
thrV (ECRM13516_4030): tRNA-Thr [K14234]
thrU (ECRM13516_4832): tRNA-Thr [K14234]
trpT (ECRM13516_4608): tRNA-Trp [K14235]
tyrV (ECRM13516_1557): tRNA-Tyr [K14236]
tyrT (ECRM13516_1558): tRNA-Tyr [K14236]
tyrU (ECRM13516_4833): tRNA-Tyr [K14236]
valT (ECRM13516_0715): tRNA-Val [K14237]
valZ (ECRM13516_0717): tRNA-Val [K14237]
valS (ECRM13516_3091): tRNA-Val [K14237]
valX (ECRM13516_3090): tRNA-Val [K14237]
valU (ECRM13516_3089): tRNA-Val [K14237]
valV (ECRM13516_2062): tRNA-Val [K14237]
valW (ECRM13516_2063): tRNA-Val [K14237]
selC (ECRM13516_4448): tRNA-Sec [K14238]
